PlantCoreMetabolism v2.0.0 (corihart/Thesis_code): &beta
Organism: an organism or community that the file does not name
4 reactions.

1. PROPCOASYN-RXN:NIL, EC 1.3.99.3
   PROPIONYL-COA + NAD => ACRYLYL-COA + NADH + H+  (peroxisome)

2. RXN-6383:NIL, EC 4.2.1.17
   3-HYDROXY-PROPIONYL-COA <=> H2O + ACRYLYL-COA + 4 H+  (peroxisome)

3. RXN-6384:NIL, EC 3.1.2.4
   H2O + 3-HYDROXY-PROPIONYL-COA => 5 H+ + CO-A + 3-HYDROXY-PROPIONATE  (peroxisome)

4. 3-HYDROXYPROPIONATE-DEHYDROGENASE-RXN:NIL, EC 1.1.1.59
   NAD + 3-HYDROXY-PROPIONATE => H+ + NADH + MALONATE-S-ALD  (mitochondrion)